One subsystem of Path2Models BMID000000140354, a genome-scale metabolic model of Streptomyces cattleya (strain ATCC 35852 / DSM 46488 / JCM 4925 / NBRC 14057 / NRRL 8057): 5 reactions and 20 genes.
The model assigns no subsystems; reactions are grouped by the KEGG pathway of their KEGG reaction, so a group may be only a fragment of its pathway. Arrows are two-way because the pipeline did not curate directions.

reaction | equation | compartment | EC | gene rule | PMID
toluene,NADH:oxygen oxidoreductase (1,2-hydroxylating) | H(+) + NADH(2-) + dioxygen + toluene <=> toluene-cis-1,2-dihydrodiol + NAD(+) | intracellular | 1.14.12.11 | SCAT_1085 | -
Aromatic alcohol:NAD+ oxidoreductase | H(+) + NADH(2-) + benzaldehyde <=> benzyl alcohol + NAD(+) | intracellular | 1.1.1.1, 1.1.1.245, 1.1.1.90 | SCAT_p0074 or SCAT_p1472 or MetaCyc_GJCM_5944_MONOMER or MetaCyc_GJCM_7343_MONOMER | -
dienelactone hydrolase | H2O + 3-Chloro-2-methyldienelactone <=> H(+) + 3-chloro-2-methyl-maleylacetate | intracellular | 3.1.1.45 | SCAT_0467 or SCAT_p0758 | -
dienelactone hydrolase | H2O + 2-chloro-5-methyl-dienelactone <=> H(+) + 2-chloro-5-methyl-maleylacetate | intracellular | 3.1.1.-, 3.1.1.45 | SCAT_0467 or SCAT_p0758 | -
R05599 | H2O + (E)-2-benzylidenesuccinyl-CoA(5-) <=> 2-carboxymethyl-3-hydroxyphenylpropionyl-CoA | intracellular | 4.2.1.- | MetaCyc_GJCM_6350_MONOMER or MetaCyc_GJCM_755_MONOMER or MetaCyc_GJCM_911_MONOMER or MetaCyc_GJCM_1029_MONOMER or MetaCyc_GJCM_2367_MONOMER or MetaCyc_GJCM_2380_MONOMER or MetaCyc_GJCM_4034_MONOMER or MetaCyc_GJCM_4301_MONOMER or MetaCyc_GJCM_4957_MONOMER or MetaCyc_GJCM_4968_MONOMER or MetaCyc_GJCM_5499_MONOMER or MetaCyc_GJCM_5668_MONOMER or MetaCyc_GJCM_5675_MONOMER | -

Subsystem: Toluene degradation